Metabolic pathways - Bombus terrestris (buff-tailed bumblebee) (part 7 of 9)
KEGG pathway bter01100
Organism: Bombus terrestris (buff-tailed bumblebee) (Eukaryotes > Animals > Insects > Hymenoptera)
The steps and any description are KEGG's general ones. This genome's genes are matched to them by orthology.

## Further reactions
* (GlcN)1 (Ino(acyl)-P)1 (Man)3 (EtN)1 (P)1 <=> (GlcN)1 (Ino(acyl)-P)1 (Man)4 (EtN)1 (P)1. Dolichyl phosphate D-mannose + G00149 <=> Dolichyl phosphate + G00140 (R07129, EC 2.4.1.-). Catalysed by GPI mannosyltransferase 4: PIG-Z (100646590).
* (GlcN)1 (Ino(acyl)-P)1 (Man)4 (EtN)1 (P)1 <=> (GlcN)1 (Ino(acyl)-P)1 (Man)4 (EtN)2 (P)2. Phosphatidylethanolamine + G00140 <=> 1,2-Diacyl-sn-glycerol + G00141 (R05923, EC 2.7.-.-). Catalysed by GPI ethanolamine phosphate transferase 2/3 subunit F: PIG-F; GPI ethanolamine phosphate transferase 3 subunit O: PIG-O.
* (GlcN)1 (Ino(acyl)-P)1 (Man)4 (EtN)2 (P)2 <=> (GlcN)1 (Ino(acyl)-P)1 (Man)4 (EtN)3 (P)3. Phosphatidylethanolamine + G00141 <=> 1,2-Diacyl-sn-glycerol + G00151 (R05924, EC 2.7.-.-). Catalysed by GPI ethanolamine phosphate transferase 2/3 subunit F: PIG-F; ethanolamine phosphate transferase 2 subunit G: PIG-G.
* 2-Polyprenyl-6-methoxyphenol <=> 2-Polyprenyl-6-methoxy-1,4-benzoquinone. 2-Polyprenyl-6-methoxyphenol + Oxygen <=> 2-Polyprenyl-6-methoxy-1,4-benzoquinone + H2O (R08773, EC 1.14.13.-). Catalysed by 4-hydroxy-3-polyprenylbenzoate 5-hydroxylase / 2-methoxy-6-polyprenylphenol 4-hydroxylase: Coq6.
* 2-Polyprenyl-6-methoxy-1,4-benzoquinone <=> 2-Polyprenyl-3-methyl-6-methoxy-1,4-benzoquinone. 2-Polyprenyl-6-methoxy-1,4-benzoquinone + S-Adenosyl-L-methionine <=> 2-Polyprenyl-3-methyl-6-methoxy-1,4-benzoquinone + S-Adenosyl-L-homocysteine (R08774). Catalysed by 2-methoxy-6-polyprenyl-1,4-benzoquinol methylase: Coq5.
* 2-Polyprenyl-3-methyl-6-methoxy-1,4-benzoquinone <=> 2-Polyprenyl-3-methyl-5-hydroxy-6-methoxy-1,4-benzoquinone. 2-Polyprenyl-3-methyl-6-methoxy-1,4-benzoquinone + Reduced acceptor + Oxygen <=> 2-Polyprenyl-3-methyl-5-hydroxy-6-methoxy-1,4-benzoquinone + Acceptor + H2O (R08775, EC 1.14.13.-). Catalysed by 3-demethoxyubiquinol 3-hydroxylase: Coq7.
* L-Homocysteine <=> L-Methionine. S-Methyl-L-methionine + L-Homocysteine <=> 2 L-Methionine (R11063, EC 2.1.1.10). Catalysed by homocysteine S-methyltransferase: 100646654, 105665652.
* Sucrose <=> D-Glucose + D-Fructose. Sucrose + H2O <=> D-Fructose + D-Glucose (R00801, EC 3.2.1.20). Catalysed by alpha-glucosidase: Hbg3 (100643608), 100646687, 100649281; lysosomal alpha-glucosidase: 100650486.
* alpha,alpha-Trehalose <=> D-Glucose. alpha,alpha-Trehalose + H2O <=> 2 D-Glucose (R00010, EC 3.2.1.28). Catalysed by alpha,alpha-trehalase: 100646078, 100647648.
* UDP-glucose <=> alpha,alpha'-Trehalose 6-phosphate. UDP-glucose + alpha-D-Glucose 6-phosphate <=> UDP + alpha,alpha'-Trehalose 6-phosphate (R02737, EC 2.4.1.15). Catalysed by trehalose 6-phosphate synthase/phosphatase: Tps1 (100647847).
* alpha,alpha'-Trehalose 6-phosphate <=> alpha,alpha-Trehalose. alpha,alpha'-Trehalose 6-phosphate + H2O <=> alpha,alpha-Trehalose + Orthophosphate (R02778, EC 3.1.3.12). Catalysed by trehalose 6-phosphate synthase/phosphatase: Tps1.
* Cellulose <=> Cellodextrin. Cellulose + H2O <=> Cellulose + Cellodextrin (R11307, EC 3.2.1.4). Catalysed by endoglucanase: 100648079.
* Cellodextrin <=> Cellobiose (R11308, EC 3.2.1.4). Catalysed by endoglucanase: 100648079.
* UDP-glucuronate <=> D-Glucuronate. UDP-glucuronate + H2O <=> UDP + D-Glucuronate (R08615, EC 2.4.1.17). Catalysed by glucuronosyltransferase: 100642358, 100645384, 100645567, 100645683, 100646290, 100647646, 100647883, 100648003, 100649407, 100651802.
* D-Glucuronolactone <=> D-Glucarate. D-Glucuronolactone + NAD+ + 2 H2O <=> D-Glucarate + NADH + H+ (R02957, EC 1.2.1.3). Catalysed by aldehyde dehydrogenase (NAD+): Aldh, Aldh-III, 100648346; aldehyde dehydrogenase family 7 member A1: Aldh7A1.
* L-Arabitol <=> L-Arabinose. L-Arabitol + NAD+ <=> L-Arabinose + NADH + H+ (R01758, EC 1.1.1.21). Catalysed by aldehyde reductase: 100652140, 105666547.
* L-Arabitol <=> L-Arabinose. L-Arabitol + NADP+ <=> L-Arabinose + NADPH + H+ (R01759, EC 1.1.1.21). Catalysed by aldehyde reductase: 100652140, 105666547.
* (GlcNAc)3 (Man)3 (Asn)1 <=> (GlcNAc)3 (LFuc)1 (Man)3 (Asn)1. GDP-L-fucose + G00014 <=> GDP + G10770 (R09319, EC 2.4.1.68). Catalysed by glycoprotein 6-alpha-L-fucosyltransferase: FucT6.
* (Gal)1 (GlcNAc)3 (LFuc)1 (Man)3 (Asn)1 <=> (Gal)1 (GlcNAc)2 (LFuc)1 (Man)3 (Asn)1. G13057 + H2O <=> N-Acetyl-D-glucosamine + G13058 (R09323, EC 3.2.1.52). Catalysed by hexosaminidase: 100646200, 105666614.
* (Gal)1 (GlcNAc)2 (LFuc)1 (Man)3 (Asn)1 <=> (Gal)1 (GlcNAc)2 (LFuc)2 (Man)3 (Asn)1. GDP-L-fucose + G13058 <=> GDP + G13059 (R09324, EC 2.4.1.-). Catalysed by alpha-1,3-fucosyltransferase: FucTC (100642235).
* (GlcNAc)3 (LFuc)1 (Man)3 (Asn)1 <=> (GlcNAc)3 (LFuc)2 (Man)3. GDP-L-fucose + G10770 <=> GDP + G05477 (R11318, EC 2.4.1.214). Catalysed by glycoprotein 3-alpha-L-fucosyltransferase: FucTA (100642198).
* (GlcNAc)3 (LFuc)2 (Man)3 <=> (GlcNAc)2 (LFuc)2 (Man)3 (Asn)1. G05477 + H2O <=> G10920 + N-Acetyl-D-glucosamine (R11317, EC 3.2.1.52). Catalysed by beta-hexosaminidase Fdl: fdl (100645012).
* (GlcNAc)4 (Man)3 (Xyl)1 (Asn)1 <=> (GlcNAc)4 (LFuc)1 (Man)3 (Xyl)1 (Asn)1. GDP-L-fucose + G00179 <=> GDP + G13056 (R09318, EC 2.4.1.214). Catalysed by glycoprotein 3-alpha-L-fucosyltransferase: FucTA.
* Indole-3-acetaldehyde <=> Indole-3-acetate. Indole-3-acetaldehyde + NAD+ + H2O <=> Indole-3-acetate + NADH + H+ (R02678, EC 1.2.1.3). Catalysed by aldehyde dehydrogenase (NAD+): Aldh, Aldh-III, 100648346; aldehyde dehydrogenase family 7 member A1: Aldh7A1.
* 3,4-Dihydroxyphenylacetaldehyde <=> 3,4-Dihydroxyphenylacetate. 3,4-Dihydroxyphenylacetaldehyde + NAD+ + H2O <=> 3,4-Dihydroxyphenylacetate + NADH + H+ (R03300, EC 1.2.1.5). Catalysed by aldehyde dehydrogenase (NAD(P)+): Aldh-III.
* 3,4-Dihydroxyphenylacetaldehyde <=> 3,4-Dihydroxyphenylacetate. 3,4-Dihydroxyphenylacetaldehyde + NADP+ + H2O <=> 3,4-Dihydroxyphenylacetate + NADPH + H+ (R03302, EC 1.2.1.5). Catalysed by aldehyde dehydrogenase (NAD(P)+): Aldh-III.
* Formylanthranilate <=> Anthranilate. Formylanthranilate + H2O <=> Formate + Anthranilate (R00988, EC 3.5.1.9). Catalysed by arylformamidase: KFase.
* L-Kynurenine <=> 4-(2-Aminophenyl)-2,4-dioxobutanoate. L-Kynurenine + 2-Oxoglutarate <=> 4-(2-Aminophenyl)-2,4-dioxobutanoate + L-Glutamate (R01956, EC 2.6.1.7). Catalysed by kynurenine---oxoglutarate transaminase / cysteine-S-conjugate beta-lyase / glutamine---phenylpyruvate transaminase: Kyat; kynurenine/2-aminoadipate aminotransferase: 100645702, 100649409.
* 3-Hydroxyanthranilate <=> Cinnavalininate. 2 3-Hydroxyanthranilate + 4 Oxygen <=> Cinnavalininate + 2 Superoxide + 2 Hydrogen peroxide + 2 H+ (R02670, EC 1.11.1.6). Catalysed by catalase: Cat.
* Nicotinate D-ribonucleotide <=> Nicotinate. Nicotinate D-ribonucleotide + Diphosphate + ADP + Orthophosphate <=> Nicotinate + 5-Phospho-alpha-D-ribose 1-diphosphate + ATP + H2O + H+ (R01724, EC 6.3.4.21). Catalysed by nicotinate phosphoribosyltransferase: Naprt (100642218).
* Nicotinate D-ribonucleotide <=> Nicotinate D-ribonucleoside. Nicotinate D-ribonucleotide + H2O <=> Nicotinate D-ribonucleoside + Orthophosphate (R03346, EC 3.1.3.5). Catalysed by 5'-nucleotidase: Nt5b; 5'-nucleotidase: 100645386.
* Nicotinate D-ribonucleoside <=> Nicotinate. Nicotinate D-ribonucleoside + Orthophosphate <=> Nicotinate + alpha-D-Ribose 1-phosphate + H+ (R02295, EC 2.4.2.1). Catalysed by purine-nucleoside phosphorylase: 100643580.
* Nicotinate D-ribonucleotide <=> Nicotinate D-ribonucleoside. Nicotinate D-ribonucleotide + ADP <=> Nicotinate D-ribonucleoside + ATP (R03347, EC 2.7.1.173). Catalysed by nicotinamide/nicotinate riboside kinase: Nrk1 (105666089).
* NAD+ <=> Nicotinamide. NAD+ + H2O <=> Nicotinamide + ADP-ribose (R00102, EC 3.2.2.6). Catalysed by NAD(+) hydrolase SARM1: Sarm (100651791).
* NAD+ <=> NADP+. ATP + NAD+ <=> ADP + NADP+ (R00104, EC 2.7.1.23). Catalysed by NAD+ kinase: 100643297, 100645559, 100650994.
* NAD+ <=> Nicotinamide. NAD+ + Histone N6-acetyl-L-lysine + H2O <=> Nicotinamide + Histone-L-lysine + O-Acetyl-ADP-ribose + H+ (R10633, EC 2.3.1.286). Catalysed by NAD-dependent protein deacetylase sirtuin 1: Sirt1 (100650920); NAD-dependent protein deacetylase sirtuin 2: Sirt2 (100643290); NAD-dependent protein deacetylase/lipoamidase sirtuin 4: Sirt4 (100650727); NAD-dependent protein deacetylase sirtuin 5: 100644308; NAD-dependent protein deacetylase sirtuin 6: Sirt6 (100644478); NAD-dependent protein deacetylase sirtuin 7: Sirt7 (100644651).
* NAD+ <=> Nicotinamide. NAD+ + Protein N6-acetyl-L-lysine + H2O <=> Nicotinamide + Protein lysine + O-Acetyl-ADP-ribose + H+ (R10634, EC 2.3.1.286). Catalysed by NAD-dependent protein deacetylase sirtuin 1: Sirt1; NAD-dependent protein deacetylase sirtuin 2: Sirt2; NAD-dependent protein deacetylase/lipoamidase sirtuin 4: Sirt4; NAD-dependent protein deacetylase sirtuin 5: 100644308; NAD-dependent protein deacetylase sirtuin 6: Sirt6; NAD-dependent protein deacetylase sirtuin 7: Sirt7.
* dGDP <=> dGTP. dGTP + Pyruvate <=> dGDP + Phosphoenolpyruvate (R01858, EC 2.7.1.40). Catalysed by pyruvate kinase: 100649132, 105667204.
* dGDP <=> dGMP. ATP + dGMP <=> ADP + dGDP (R02090, EC 2.7.4.8). Catalysed by guanylate kinase: 100646945.
* dCDP <=> dCMP. ATP + dCMP <=> ADP + dCDP (R01665, EC 2.7.4.14). Catalysed by UMP-CMP kinase: Dak1.
* Links Enzyme N6-(lipoyl)lysine + 4-Methyl-2-oxopentanoate and [Dihydrolipoyllysine-residue (2-methylpropanoyl)transferase] S-(3-methylbutanoyl)dihydrolipoyllysine. 4-Methyl-2-oxopentanoate + Enzyme N6-(lipoyl)lysine <=> [Dihydrolipoyllysine-residue (2-methylpropanoyl)transferase] S-(3-methylbutanoyl)dihydrolipoyllysine + CO2 (R01702, EC 1.2.4.4). Catalysed by 2-oxoisovalerate dehydrogenase E1 component subunit alpha: BckdhA; 2-oxoisovalerate dehydrogenase E1 component subunit beta: BckdhB.
* L-Arginine <=> N(omega)-Hydroxyarginine. L-Arginine + Oxygen + NADPH + H+ <=> N(omega)-Hydroxyarginine + NADP+ + H2O (R00558, EC 1.14.13.39). Catalysed by nitric-oxide synthase, brain: Nos (100650517).
* N(omega)-Hydroxyarginine <=> Nitric oxide. NADPH + 2 N(omega)-Hydroxyarginine + 2 Oxygen + H+ <=> NADP+ + 2 Nitric oxide + 2 L-Citrulline + 2 H2O (R00111, EC 1.14.13.39). Catalysed by nitric-oxide synthase, brain: Nos.
* 4-Aminobutanoate <=> Homocarnosine. Homocarnosine + H2O <=> 4-Aminobutanoate + L-Histidine (R01992, EC 3.4.13.18). Catalysed by cytosolic nonspecific dipeptidase: Cndp2.
* D-Arginine <=> 5-Guanidino-2-oxopentanoate. D-Arginine + H2O + Oxygen <=> 5-Guanidino-2-oxopentanoate + Ammonia + Hydrogen peroxide (R02923, EC 1.4.3.3). Catalysed by D-amino-acid oxidase: Daao2.
* L-Citrulline <=> L-Arginine. 2 L-Arginine + 4 Oxygen + 3 NADPH + 3 H+ <=> 2 Nitric oxide + 2 L-Citrulline + 3 NADP+ + 4 H2O (R00557, EC 1.14.13.39). Catalysed by nitric-oxide synthase, brain: Nos.
* Pyridoxal phosphate <=> Pyridoxamine phosphate. Pyridoxamine phosphate + H2O + Oxygen <=> Pyridoxal phosphate + Ammonia + Hydrogen peroxide (R00277, EC 1.4.3.5). Catalysed by pyridoxamine 5'-phosphate oxidase: 100642845, 100643625.
* Pyridoxamine phosphate <=> Pyridoxamine. ATP + Pyridoxamine <=> ADP + Pyridoxamine phosphate (R02493, EC 2.7.1.35). Catalysed by pyridoxine kinase: Pdxk.
* Pyridoxamine phosphate <=> Pyridoxamine. Pyridoxamine + Orthophosphate <=> Pyridoxamine phosphate + H2O (R02494, EC 3.1.3.74). Catalysed by pyridoxal phosphate phosphatase PHOSPHO2: 105666736.
* D-Gluconic acid <=> D-Glucono-1,5-lactone. D-Glucono-1,5-lactone + H2O <=> D-Gluconic acid (R01519, EC 3.1.1.17). Catalysed by gluconolactonase: 100644382, 100644503.
* D-Glucono-1,5-lactone <=> D-Glucose. D-Glucose + Quinone <=> D-Glucono-1,5-lactone + Hydroquinone (R00305, EC 1.1.5.9). Catalysed by glucose 1-dehydrogenase (FAD, quinone): 100643171, 100648192.
* Tryptamine <=> Indole-3-acetaldehyde. Tryptamine + H2O + Oxygen <=> Indole-3-acetaldehyde + Ammonia + Hydrogen peroxide (R02173, EC 1.4.3.4). Catalysed by monoamine oxidase: 105666363.
* Androstenedione <=> 5alpha-Androstane-3,17-dione. 5alpha-Androstane-3,17-dione + NADP+ <=> Androstenedione + NADPH + H+ (R10242, EC 1.3.1.22). Catalysed by 3-oxo-5-alpha-steroid 4-dehydrogenase 3 / polyprenol reductase: 100647495.
* Androsterone <=> Androsterone glucuronide. Androsterone + UDP-glucuronate <=> Androsterone glucuronide + UDP (R02478, EC 2.4.1.17). Catalysed by glucuronosyltransferase: 100642358, 100645384, 100645567, 100645683, 100646290, 100647646, 100647883, 100648003, 100649407, 100651802.
* Estrone <=> Estrone 3-sulfate. 3'-Phosphoadenylyl sulfate + Estrone <=> Adenosine 3',5'-bisphosphate + Estrone 3-sulfate (R02350, EC 2.8.2.4). Catalysed by estrone sulfotransferase: St2 (100646485).
* Estrone <=> Estradiol-17beta. Estradiol-17beta + NAD+ <=> Estrone + NADH + H+ (R02352, EC 1.1.1.62). Catalysed by 17beta-estradiol 17-dehydrogenase / very-long-chain 3-oxoacyl-CoA reductase: 100642272, 100648749; 17beta-estradiol 17-dehydrogenase / 3alpha(17beta)-hydroxysteroid dehydrogenase (NAD+) / 3-oxoacyl-[acyl-carrier protein] reductase alpha subunit: 100645670.
* Estriol <=> 16alpha-Hydroxyestrone. Estriol + NAD+ <=> 16alpha-Hydroxyestrone + NADH + H+ (R04681, EC 1.1.1.62). Catalysed by 17beta-estradiol 17-dehydrogenase / very-long-chain 3-oxoacyl-CoA reductase: 100642272, 100648749; 17beta-estradiol 17-dehydrogenase / 3alpha(17beta)-hydroxysteroid dehydrogenase (NAD+) / 3-oxoacyl-[acyl-carrier protein] reductase alpha subunit: 100645670.
* Estriol <=> 16alpha-Hydroxyestrone. Estriol + NADP+ <=> 16alpha-Hydroxyestrone + NADPH + H+ (R04682, EC 1.1.1.62). Catalysed by 17beta-estradiol 17-dehydrogenase / very-long-chain 3-oxoacyl-CoA reductase: 100642272, 100648749; 17beta-estradiol 17-dehydrogenase / 3alpha(17beta)-hydroxysteroid dehydrogenase (NAD+) / 3-oxoacyl-[acyl-carrier protein] reductase alpha subunit: 100645670.
* Estrone <=> Estradiol-17beta. Estradiol-17beta + NADP+ <=> Estrone + NADPH + H+ (R02353, EC 1.1.1.62). Catalysed by 17beta-estradiol 17-dehydrogenase / very-long-chain 3-oxoacyl-CoA reductase: 100642272, 100648749; 17beta-estradiol 17-dehydrogenase / 3alpha(17beta)-hydroxysteroid dehydrogenase (NAD+) / 3-oxoacyl-[acyl-carrier protein] reductase alpha subunit: 100645670.
* Thymidine <=> dTMP. ATP + Thymidine <=> ADP + dTMP (R01567, EC 2.7.1.145). Catalysed by deoxynucleoside kinase: dnk.
* Thymidine <=> dTMP. dTMP + H2O <=> Thymidine + Orthophosphate (R01569, EC 3.1.3.5, 3.1.3.89). Catalysed by 5'-nucleotidase: Nt5b; 5'-deoxynucleotidase: 100643454; 5'-nucleotidase: 100645386.
* Biotin <=> Biotinyl-5'-AMP. ATP + Biotin <=> Diphosphate + Biotinyl-5'-AMP (R01074, EC 6.3.4.10, 6.3.4.11, 6.3.4.15, 6.3.4.9). Catalysed by biotin---protein ligase: Hcs (100642502).
* Biotinyl-5'-AMP <=> Holo-[carboxylase]. Biotinyl-5'-AMP + Apo-[carboxylase] <=> AMP + Holo-[carboxylase] (R05145, EC 6.3.4.10, 6.3.4.11, 6.3.4.15, 6.3.4.9). Catalysed by biotin---protein ligase: Hcs.
* HCO3- <=> CO2. HCO3- + H+ <=> CO2 + H2O (R10092, EC 4.2.1.1). Catalysed by carbonic anhydrase: 100642302, 100642420, CAH1 (100643607), 100644445, 100646747, CAH5 (100648883), 100651140, 100651385, 105666516; carbonic anhydrase: CAHbeta (100649122), 110119610.
* Starch <=> Dextrin. Starch <=> Dextrin + Maltose (R02112, EC 3.2.1.1). Catalysed by alpha-amylase: 100649744.
* Maltodextrin <=> Maltose. Maltodextrin + H2O <=> Maltose (R11262, EC 3.2.1.1). Catalysed by alpha-amylase: 100649744.
* Maltose <=> D-Glucose. Maltose + H2O <=> 2 D-Glucose (R00028, EC 3.2.1.20). Catalysed by alpha-glucosidase: Hbg3, 100646687, 100649281; lysosomal alpha-glucosidase: 100650486.
* S-Adenosyl-L-homocysteine <=> S-Adenosyl-L-methionine. S-Adenosyl-L-methionine + Glycine <=> S-Adenosyl-L-homocysteine + Sarcosine (R00367, EC 2.1.1.20). Catalysed by glycine N-methyltransferase: Gnmt (100647936).
* 6-Pyruvoyltetrahydropterin <=> 6-Lactoyl-5,6,7,8-tetrahydropterin. 6-Lactoyl-5,6,7,8-tetrahydropterin + NADP+ <=> 6-Pyruvoyltetrahydropterin + NADPH + H+ (R04285, EC 1.1.1.184, 1.1.1.21). Catalysed by aldehyde reductase: 100652140, 105666547; carbonyl reductase 1: 100643942.
* 6-Lactoyl-5,6,7,8-tetrahydropterin <=> Tetrahydrobiopterin. Tetrahydrobiopterin + NADP+ <=> 6-Lactoyl-5,6,7,8-tetrahydropterin + NADPH + H+ (R01813, EC 1.1.1.153). Catalysed by sepiapterin reductase: Sptr.
* Tetrahydrobiopterin <=> Dihydrobiopterin. Dihydrobiopterin + NADH + H+ <=> Tetrahydrobiopterin + NAD+ (R01793, EC 1.5.1.34). Catalysed by dihydropteridine reductase: Dhpr (100642707).
* 7,8-Dihydrobiopterin <=> Sepiapterin. 7,8-Dihydrobiopterin + NADP+ <=> Sepiapterin + NADPH + H+ (R02975, EC 1.1.1.153, 1.1.1.184). Catalysed by sepiapterin reductase: Sptr; carbonyl reductase 1: 100643942.
* Tetrahydrobiopterin <=> Dihydrobiopterin. Dihydrobiopterin + NADPH + H+ <=> Tetrahydrobiopterin + NADP+ (R01794, EC 1.5.1.34). Catalysed by dihydropteridine reductase: Dhpr.
* Tetrahydrobiopterin <=> 4a-Hydroxytetrahydrobiopterin. L-Phenylalanine + Tetrahydrobiopterin + Oxygen <=> L-Tyrosine + 4a-Hydroxytetrahydrobiopterin (R07211, EC 1.14.16.1). Catalysed by phenylalanine-4-hydroxylase: Hn.
* 4a-Hydroxytetrahydrobiopterin <=> Dihydrobiopterin. 4a-Hydroxytetrahydrobiopterin <=> Dihydrobiopterin + H2O (R04734, EC 4.2.1.96). Catalysed by 4a-hydroxytetrahydrobiopterin dehydratase: Pcd (100650821).
* Tetrahydrobiopterin <=> 4a-Hydroxytetrahydrobiopterin. L-Tyrosine + Tetrahydrobiopterin + Oxygen <=> 3,4-Dihydroxy-L-phenylalanine + 4a-Hydroxytetrahydrobiopterin (R07212, EC 1.14.16.2). Catalysed by tyrosine 3-monooxygenase: ple.
* Tetrahydrobiopterin <=> 4a-Hydroxytetrahydrobiopterin. L-Tryptophan + Tetrahydrobiopterin + Oxygen <=> 5-Hydroxy-L-tryptophan + 4a-Hydroxytetrahydrobiopterin (R07213, EC 1.14.16.4). Catalysed by tryptophan 5-monooxygenase: Trhn.
* Tetrahydrobiopterin <=> 6-(1'-Hydroxy-2'-oxopropyl)-tetrahydropterin. Tetrahydrobiopterin + NADP+ <=> 6-(1'-Hydroxy-2'-oxopropyl)-tetrahydropterin + NADPH + H+ (R11764, EC 1.1.1.21). Catalysed by aldehyde reductase: 100652140, 105666547.
* 6-(1'-Hydroxy-2'-oxopropyl)-tetrahydropterin <=> 6-Pyruvoyltetrahydropterin. 6-(1'-Hydroxy-2'-oxopropyl)-tetrahydropterin + NADP+ <=> 6-Pyruvoyltetrahydropterin + NADPH + H+ (R11763, EC 1.1.1.153). Catalysed by sepiapterin reductase: Sptr.
* Tetrahydrobiopterin <=> 7,8-Dihydrobiopterin. Tetrahydrobiopterin + NADP+ <=> 7,8-Dihydrobiopterin + NADPH + H+ (R11765, EC 1.5.1.3). Catalysed by dihydrofolate reductase: Dhfr.
* N-Acetylneuraminate <=> N-Acetyl-D-mannosamine. N-Acetylneuraminate <=> N-Acetyl-D-mannosamine + Pyruvate (R01811, EC 4.1.3.3). Catalysed by N-acetylneuraminate lyase: 100652226.
* Tyramine <=> 4-Hydroxyphenylacetaldehyde. Tyramine + H2O + Oxygen <=> 4-Hydroxyphenylacetaldehyde + Ammonia + Hydrogen peroxide (R02382, EC 1.4.3.4). Catalysed by monoamine oxidase: 105666363.
* Very-long-chain acyl-CoA <=> Very-long-chain trans-2,3-dehydroacyl-CoA. Very-long-chain acyl-CoA + NADP+ <=> Very-long-chain trans-2,3-dehydroacyl-CoA + NADPH + H+ (R10828, EC 1.3.1.93). Catalysed by very-long-chain enoyl-CoA reductase: Sc2 (100644169).
* Sphinganine <=> Sphinganine 1-phosphate. ATP + Sphinganine <=> ADP + Sphinganine 1-phosphate (R02976, EC 2.7.1.91). Catalysed by sphingosine kinase: Sk2.
* Sphinganine 1-phosphate <=> Ethanolamine phosphate. Sphinganine 1-phosphate <=> Ethanolamine phosphate + Hexadecanal (R02464, EC 4.1.2.27). Catalysed by sphinganine-1-phosphate aldolase: Sply.
* Ethanolamine phosphate <=> Acetaldehyde. Ethanolamine phosphate + H2O <=> Acetaldehyde + Ammonia + Orthophosphate (R00748, EC 4.2.3.2). Catalysed by ethanolamine-phosphate phospho-lyase: 100650318.
* Sphinganine <=> Dihydroceramide. Dihydroceramide + H2O <=> Fatty acid + Sphinganine (R06518, EC 3.5.1.23). Catalysed by neutral ceramidase: CDase.
* Sphinganine <=> Sphinganine 1-phosphate. Sphinganine 1-phosphate + H2O <=> Sphinganine + Orthophosphate (R06520, EC 3.1.3.4). Catalysed by phospholipid phosphatase: wun, 100651425; sphingosine-1-phosphate phosphatase 1: 100649279.
* Phytosphingosine <=> Phytoceramide. Phytoceramide + H2O <=> Fatty acid + Phytosphingosine (R06528, EC 3.5.1.23). Catalysed by neutral ceramidase: CDase.
* N-Acylsphingosine <=> Ceramide 1-phosphate. ATP + N-Acylsphingosine <=> ADP + Ceramide 1-phosphate (R01495, EC 2.7.1.138). Catalysed by ceramide kinase: Cerk (100645684).
* N-Acylsphingosine <=> Sphingosine. Acyl-CoA + Sphingosine <=> CoA + N-Acylsphingosine (R01496, EC 2.3.1.291). Catalysed by sphingoid base N-palmitoyltransferase: schlank.
* Sphingosine <=> Sphingosine 1-phosphate. Sphingosine 1-phosphate + H2O <=> Sphingosine + Orthophosphate (R06521, EC 3.1.3.4). Catalysed by phospholipid phosphatase: wun, 100651425; sphingosine-1-phosphate phosphatase 1: 100649279.
* N-Acylsphingosine <=> Glucosylceramide. Glucosylceramide + H2O <=> D-Glucose + N-Acylsphingosine (R01498, EC 3.2.1.45). Catalysed by glucosylceramidase: 100643512, 100643871, 100648305.
* N-Acylsphingosine <=> Sphingomyelin. Sphingomyelin + H2O <=> N-Acylsphingosine + Choline phosphate (R02541, EC 3.1.4.12). Catalysed by sphingomyelin phosphodiesterase: 100651097; sphingomyelin phosphodiesterase 2: nSMase (100651442); sphingomyelin phosphodiesterase 4: 100650875.
* N-Acylsphingosine <=> Ceramide 1-phosphate. Ceramide 1-phosphate + H2O <=> N-Acylsphingosine + Orthophosphate (R06522, EC 3.1.3.4). Catalysed by phospholipid phosphatase: wun, 100651425; sphingosine-1-phosphate phosphatase 1: 100649279.
* N-Acylsphingosine <=> Sphingomyelin. N-Acylsphingosine + Phosphatidylcholine <=> Sphingomyelin + 1,2-Diacyl-sn-glycerol (R08969, EC 2.7.8.27). Catalysed by sphingomyelin synthase / ceramide phosphoethanolamine synthase / phosphatidylethanolamine phospholipase C: 100646584.
* S-(Hydroxymethyl)glutathione <=> S-Formylglutathione. S-(Hydroxymethyl)glutathione + NAD+ <=> S-Formylglutathione + NADH + H+ (R06983, EC 1.1.1.284). Catalysed by S-(hydroxymethyl)glutathione dehydrogenase / alcohol dehydrogenase: Fdh.
* S-Formylglutathione <=> Formate. S-Formylglutathione + H2O <=> Formate + Glutathione (R00527, EC 3.1.2.12). Catalysed by S-formylglutathione hydrolase: 105666056.
* (GlcNAc)2 (Man)5 (Asn)1 <=> (GlcNAc)3 (Man)5 (Asn)1. UDP-N-acetyl-D-glucosamine + G00012 <=> UDP + G00013 (R05983, EC 2.4.1.101). Catalysed by alpha-1,3-mannosyl-glycoprotein beta-1,2-N-acetylglucosaminyltransferase: Mgat1 (100644833).
* (GalNAc)2 (GlcA)1 (S)2 <=> DWA-2. G12336 + H2O <=> DWA-2 + N-Acetylgalactosamine 4-sulfate (R07825, EC 3.2.1.35). Catalysed by hyaluronoglucosaminidase: 100651053.
* Molybdoenzyme molybdenum cofactor <=> Thio-molybdenum cofactor. Molybdoenzyme molybdenum cofactor + L-Cysteine + Reduced acceptor + H+ <=> Thio-molybdenum cofactor + L-Alanine + H2O + Acceptor (R11583, EC 2.8.1.9). Catalysed by molybdenum cofactor sulfurtransferase: mal (100647735).
* Dopamine <=> 3,4-Dihydroxyphenylacetaldehyde. Dopamine + H2O + Oxygen <=> 3,4-Dihydroxyphenylacetaldehyde + Ammonia + Hydrogen peroxide (R04300, EC 1.4.3.4). Catalysed by monoamine oxidase: 105666363.
* 3-Methoxytyramine <=> 3-Methoxy-4-hydroxyphenylacetaldehyde. 3-Methoxytyramine + H2O + Oxygen <=> 3-Methoxy-4-hydroxyphenylacetaldehyde + Hydrogen peroxide + Ammonia (R04890, EC 1.4.3.4). Catalysed by monoamine oxidase: 105666363.
* 3-Methoxy-4-hydroxyphenylacetaldehyde <=> Homovanillate. 3-Methoxy-4-hydroxyphenylacetaldehyde + NAD+ + H2O <=> Homovanillate + NADH + H+ (R04888, EC 1.2.1.5). Catalysed by aldehyde dehydrogenase (NAD(P)+): Aldh-III.
* 3-Methoxy-4-hydroxyphenylacetaldehyde <=> Homovanillate. 3-Methoxy-4-hydroxyphenylacetaldehyde + NADP+ + H2O <=> Homovanillate + NADPH + H+ (R04889, EC 1.2.1.5). Catalysed by aldehyde dehydrogenase (NAD(P)+): Aldh-III.
* gamma-L-Glutamyl-L-cysteine <=> 5-Oxoproline + L-Cysteine (R02743, EC 4.3.2.9). Catalysed by gamma-glutamylcyclotransferase: 100643954.
* 5-Oxoproline <=> L-Glutamate. ATP + 5-Oxoproline + 2 H2O <=> ADP + Orthophosphate + L-Glutamate (R00251, EC 3.5.2.9). Catalysed by 5-oxoprolinase (ATP-hydrolysing): 100650680.
* Propanoate <=> Propanoyl-CoA. ATP + Propanoate + CoA <=> AMP + Diphosphate + Propanoyl-CoA (R00925, EC 6.2.1.1, 6.2.1.17). Catalysed by acetyl-CoA synthetase: AcCoAS; propionyl-CoA synthetase: 100647271.
* D-Tagatose 6-phosphate <=> D-Tagatose 1,6-bisphosphate. D-Tagatose 6-phosphate + ATP <=> D-Tagatose 1,6-bisphosphate + ADP (R03236, EC 2.7.1.11). Catalysed by 6-phosphofructokinase 1: Pfk.
* D-Tagatose 6-phosphate <=> D-Tagatose 1,6-bisphosphate. CTP + D-Tagatose 6-phosphate <=> CDP + D-Tagatose 1,6-bisphosphate (R03237, EC 2.7.1.11). Catalysed by 6-phosphofructokinase 1: Pfk.
* D-Tagatose 6-phosphate <=> D-Tagatose 1,6-bisphosphate. UTP + D-Tagatose 6-phosphate <=> UDP + D-Tagatose 1,6-bisphosphate (R03238, EC 2.7.1.11). Catalysed by 6-phosphofructokinase 1: Pfk.
* D-Tagatose 6-phosphate <=> D-Tagatose 1,6-bisphosphate. ITP + D-Tagatose 6-phosphate <=> IDP + D-Tagatose 1,6-bisphosphate (R03239, EC 2.7.1.11). Catalysed by 6-phosphofructokinase 1: Pfk.
* D-myo-Inositol 1,4,5-trisphosphate <=> 1D-myo-Inositol 1,4-bisphosphate. D-myo-Inositol 1,4,5-trisphosphate + H2O <=> 1D-myo-Inositol 1,4-bisphosphate + Orthophosphate (R03394, EC 3.1.3.56). Catalysed by inositol polyphosphate 5-phosphatase INPP5A: 5PtaseI; inositol polyphosphate 5-phosphatase INPP5J/K: 100646819.
* 1D-myo-Inositol 1,4-bisphosphate <=> myo-Inositol 4-phosphate. 1D-myo-Inositol 1,4-bisphosphate + H2O <=> myo-Inositol 4-phosphate + Orthophosphate (R03393, EC 3.1.3.57). Catalysed by inositol polyphosphate 1-phosphatase: Ipp.
* myo-Inositol 4-phosphate <=> myo-Inositol. myo-Inositol 4-phosphate + H2O <=> myo-Inositol + Orthophosphate (R01186, EC 3.1.3.25). Catalysed by myo-inositol-1(or 4)-monophosphatase: 100647224, 100647344, 100649364, 105665951.
* D-myo-Inositol 1,4,5-trisphosphate <=> 1D-myo-Inositol 1,3,4,5-tetrakisphosphate. 1D-myo-Inositol 1,3,4,5-tetrakisphosphate + H2O <=> D-myo-Inositol 1,4,5-trisphosphate + Orthophosphate (R03434, EC 3.1.3.62). Catalysed by multiple inositol-polyphosphate phosphatase / 2,3-bisphosphoglycerate 3-phosphatase: 100645347, Mipp2, 100650220.
* 1D-myo-Inositol 1,3,4,5-tetrakisphosphate <=> 1D-myo-Inositol 1,3,4-trisphosphate. ATP + 1D-myo-Inositol 1,3,4-trisphosphate <=> ADP + 1D-myo-Inositol 1,3,4,5-tetrakisphosphate (R03428, EC 2.7.1.159). Catalysed by inositol-1,3,4-trisphosphate 5/6-kinase / inositol-tetrakisphosphate 1-kinase: 100647743.
* D-myo-Inositol 1,4,5-trisphosphate <=> 1D-myo-Inositol 1,4,5,6-tetrakisphosphate. ATP + D-myo-Inositol 1,4,5-trisphosphate <=> ADP + 1D-myo-Inositol 1,4,5,6-tetrakisphosphate (R05800, EC 2.7.1.151). Catalysed by inositol-polyphosphate multikinase: Ipk2.
* 1D-myo-Inositol 1,4,5,6-tetrakisphosphate <=> 1D-myo-Inositol 1,3,4,5,6-pentakisphosphate. ATP + 1D-myo-Inositol 1,4,5,6-tetrakisphosphate <=> ADP + 1D-myo-Inositol 1,3,4,5,6-pentakisphosphate (R05801, EC 2.7.1.151). Catalysed by inositol-polyphosphate multikinase: Ipk2.
* 4-Aminobutyraldehyde <=> 4-Aminobutanoate. 4-Aminobutyraldehyde + NADP+ + H2O <=> 4-Aminobutanoate + NADPH + H+ (R01986, EC 1.2.1.3). Catalysed by aldehyde dehydrogenase (NAD+): Aldh, Aldh-III, 100648346; aldehyde dehydrogenase family 7 member A1: Aldh7A1.
* 4-Aminobutyraldehyde <=> 4-Aminobutanoate. 4-Aminobutyraldehyde + NAD+ + H2O <=> 4-Aminobutanoate + NADH + H+ (R02549, EC 1.2.1.3). Catalysed by aldehyde dehydrogenase (NAD+): Aldh, Aldh-III, 100648346; aldehyde dehydrogenase family 7 member A1: Aldh7A1.
* Spermidine <=> Spermine. S-Adenosylmethioninamine + Spermidine <=> 5'-Methylthioadenosine + Spermine (R02869, EC 2.5.1.22). Catalysed by spermine synthase: Sms (100647449).
* 5-Hydroxy-N-formylkynurenine <=> 5-Hydroxykynurenine. 5-Hydroxy-N-formylkynurenine + H2O <=> 5-Hydroxykynurenine + Formate (R04911, EC 3.5.1.9). Catalysed by arylformamidase: KFase.
* L-Noradrenaline <=> 3,4-Dihydroxymandelaldehyde. L-Noradrenaline + H2O + Oxygen <=> 3,4-Dihydroxymandelaldehyde + Ammonia + Hydrogen peroxide (R02532, EC 1.4.3.4). Catalysed by monoamine oxidase: 105666363.
* 3,4-Dihydroxymandelaldehyde <=> L-Adrenaline. L-Adrenaline + H2O + Oxygen <=> 3,4-Dihydroxymandelaldehyde + Methylamine + Hydrogen peroxide (R02919, EC 1.4.3.4). Catalysed by monoamine oxidase: 105666363.
* L-Metanephrine <=> 3-Methoxy-4-hydroxyphenylglycolaldehyde. L-Metanephrine + H2O + Oxygen <=> 3-Methoxy-4-hydroxyphenylglycolaldehyde + Hydrogen peroxide + Methylamine (R04894, EC 1.4.3.4). Catalysed by monoamine oxidase: 105666363.
* 3-Methoxy-4-hydroxyphenylglycolaldehyde <=> 3-Methoxy-4-hydroxymandelate. 3-Methoxy-4-hydroxyphenylglycolaldehyde + NAD+ + H2O <=> 3-Methoxy-4-hydroxymandelate + NADH + H+ (R04891, EC 1.2.1.5). Catalysed by aldehyde dehydrogenase (NAD(P)+): Aldh-III.
* 3-Methoxy-4-hydroxyphenylglycolaldehyde <=> 3-Methoxy-4-hydroxymandelate. 3-Methoxy-4-hydroxyphenylglycolaldehyde + NADP+ + H2O <=> 3-Methoxy-4-hydroxymandelate + NADPH + H+ (R04892, EC 1.2.1.5). Catalysed by aldehyde dehydrogenase (NAD(P)+): Aldh-III.
* 3,4-Dihydroxymandelaldehyde <=> 3,4-Dihydroxyphenylethyleneglycol. 3,4-Dihydroxyphenylethyleneglycol + NAD+ <=> 3,4-Dihydroxymandelaldehyde + NADH + H+ (R04880, EC 1.1.1.1). Catalysed by S-(hydroxymethyl)glutathione dehydrogenase / alcohol dehydrogenase: Fdh.
* 3,4-Dihydroxymandelaldehyde <=> 3,4-Dihydroxymandelate. 3,4-Dihydroxymandelaldehyde + NAD+ + H2O <=> 3,4-Dihydroxymandelate + NADH + H+ (R04882, EC 1.2.1.5). Catalysed by aldehyde dehydrogenase (NAD(P)+): Aldh-III.
* 3,4-Dihydroxymandelaldehyde <=> 3,4-Dihydroxymandelate. 3,4-Dihydroxymandelaldehyde + NADP+ + H2O <=> 3,4-Dihydroxymandelate + NADPH + H+ (R04883, EC 1.2.1.5). Catalysed by aldehyde dehydrogenase (NAD(P)+): Aldh-III.
* L-Normetanephrine <=> 3-Methoxy-4-hydroxyphenylglycolaldehyde. L-Normetanephrine + H2O + Oxygen <=> 3-Methoxy-4-hydroxyphenylglycolaldehyde + Ammonia + Hydrogen peroxide (R04893, EC 1.4.3.4). Catalysed by monoamine oxidase: 105666363.
* L-Glutamate 5-semialdehyde <=> L-Glutamate. L-Glutamate 5-semialdehyde + NAD+ + H2O <=> L-Glutamate + NADH + H+ (R00245, EC 1.2.1.88). Catalysed by 1-pyrroline-5-carboxylate dehydrogenase: P5CDh1.
* 3'-Phosphoadenylyl sulfate <=> Adenylyl sulfate. 3'-Phosphoadenylyl sulfate + H2O <=> Adenylyl sulfate + Orthophosphate (R00508, EC 3.1.3.7). Catalysed by 3'(2'), 5'-bisphosphate nucleotidase: 100644520; Golgi-resident PAP phosphatase: 100649019.
